One subsystem of L_lactis_310 (DriesClose/Validation-PaRMMoSaHN), a genome-scale metabolic model of an organism or community that the file does not name: 8 reactions and 4 genes.

- Maltose + Amylotriose ⇌ D-Glucose + Maltotetraose in the cytosol. Amylomaltase (maltotriose) (EC 2.4.1.25, 2.4.1.3), encoded by MAHDIM_08105 or MAHDIM_09455.
- Maltose + Maltotetraose ⇌ D-Glucose + Maltopentaose in the cytosol. Amylomaltase (maltotetraose) (EC 2.4.1.25, 2.4.1.3), encoded by MAHDIM_08105 or MAHDIM_09455.
- Maltose + Maltopentaose ⇌ D-Glucose + Maltohexaose in the cytosol. Amylomaltase (maltopentaose) (EC 2.4.1.25, 2.4.1.3), encoded by MAHDIM_08105 or MAHDIM_09455.
- Maltose + Maltohexaose ⇌ D-Glucose + Maltoheptaose in the cytosol. Amylomaltase (maltohexaose) (EC 2.4.1.25, 2.4.1.3), encoded by MAHDIM_08105 or MAHDIM_09455.
- 6 H2O + Maltotridecaose-e0 → D-Glucose + 6 Maltose in the extracellular space. alpha or beta glcosidase (acting on maltotridecaose) (EC 3.2.1.1), encoded by MAHDIM_07145 or MAHDIM_08105 or MAHDIM_09455 or MAHDIM_09465.
- 3 H2O + Maltooctaose-e0 → 4 Maltose in the extracellular space. alpha or beta glcosidase (acting on maltooctaose) (EC 3.2.1.1), encoded by MAHDIM_07145 or MAHDIM_08105 or MAHDIM_09455 or MAHDIM_09465.
- 2 H2O + Maltohexaose-e0 → 3 Maltose in the extracellular space. alpha or beta glcosidase (acting on maltohexose) (EC 3.2.1.1), encoded by MAHDIM_07145 or MAHDIM_08105 or MAHDIM_09455 or MAHDIM_09465.
- 5 H2O + Maltoundecaose-e0 → D-Glucose + 5 Maltose in the extracellular space. alpha or beta glcosidase (acting on maltoundecaose) (EC 3.2.1.1), encoded by MAHDIM_07145 or MAHDIM_08105 or MAHDIM_09455 or MAHDIM_09465.

Genes: MAHDIM_08105, MAHDIM_09455, MAHDIM_07145, MAHDIM_09465

Subsystem: starch degradation II